Mycolic acid biosynthesis - Staphylococcus epidermidis SEI
KEGG pathway seps00074
Organism: Staphylococcus epidermidis SEI (Prokaryotes > Bacteria > Bacilli > Staphylococcus)
The steps and any description are KEGG's general ones. This genome's genes are matched to them by orthology.
Class: Metabolism > Lipid metabolism

Reactions
* Malonyl-CoA + Acyl-carrier protein => Malonyl-[acyl-carrier protein]. Malonyl-CoA + Acyl-carrier protein <=> CoA + Malonyl-[acyl-carrier protein] (R01626, EC 2.3.1.39). Catalysed by [acyl-carrier-protein] S-malonyltransferase: fabD (DP17_2236).
* Apo-[acyl-carrier protein] => Acyl-carrier protein. CoA + Apo-[acyl-carrier protein] <=> Adenosine 3',5'-bisphosphate + Acyl-carrier protein (R01625, EC 2.7.8.7). Catalysed by holo-[acyl-carrier protein] synthase: acpS (DP17_620).

Other genes on the map
* acpP (DP17_2238): acyl carrier protein [K02078]
